A KEGG organism pathway
Organism: Corallococcus macrosporus DSM 14697 (Prokaryotes > Bacteria > Myxococcota > Corallococcus)
Genes are placed on KEGG's reference pathway by orthology. The organism may not use every step.

[Reaction sequence 1]
1. Pyruvate + Thiamin diphosphate => 2-(alpha-Hydroxyethyl)thiamine diphosphate. Pyruvate + Thiamin diphosphate <=> 2-(alpha-Hydroxyethyl)thiamine diphosphate + CO2 (R00014, EC 1.2.4.1). Catalysed by pyruvate dehydrogenase E1 component subunit alpha: MYMAC_002627; pyruvate dehydrogenase E1 component subunit beta: MYMAC_002628.
2. 2-(alpha-Hydroxyethyl)thiamine diphosphate + Enzyme N6-(lipoyl)lysine <=> [Dihydrolipoyllysine-residue acetyltransferase] S-acetyldihydrolipoyllysine + Thiamin diphosphate (R03270, EC 1.2.4.1). Catalysed by pyruvate dehydrogenase E1 component subunit alpha: MYMAC_002627; pyruvate dehydrogenase E1 component subunit beta: MYMAC_002628.
3. [Dihydrolipoyllysine-residue acetyltransferase] S-acetyldihydrolipoyllysine <=> Acetyl-CoA + Enzyme N6-(dihydrolipoyl)lysine. Acetyl-CoA + Enzyme N6-(dihydrolipoyl)lysine <=> CoA + [Dihydrolipoyllysine-residue acetyltransferase] S-acetyldihydrolipoyllysine (R02569, EC 2.3.1.12). Catalysed by pyruvate dehydrogenase E2 component (dihydrolipoyllysine-residue acetyltransferase): MYMAC_004127, MYMAC_002629.
Alternative to steps 1-3: Pyruvate => Acetyl-CoA. Pyruvate + CoA + NAD+ <=> Acetyl-CoA + CO2 + NADH + H+ (R00209, EC 1.2.1.104). Catalysed by pyruvate dehydrogenase E1 component subunit alpha: MYMAC_002627; pyruvate dehydrogenase E1 component subunit beta: MYMAC_002628; dihydrolipoyl dehydrogenase: MYMAC_004129; pyruvate dehydrogenase E2 component (dihydrolipoyllysine-residue acetyltransferase): MYMAC_004127, MYMAC_002629.
4. Enzyme N6-(dihydrolipoyl)lysine <=> Enzyme N6-(lipoyl)lysine. Enzyme N6-(dihydrolipoyl)lysine + NAD+ <=> Enzyme N6-(lipoyl)lysine + NADH + H+ (R07618, EC 1.8.1.4). Catalysed by dihydrolipoyl dehydrogenase: MYMAC_004129.

[Reaction sequence 2]
1. Phosphoenolpyruvate + CO2 => Oxaloacetate. Orthophosphate + Oxaloacetate <=> H2O + Phosphoenolpyruvate + CO2 (R00345, EC 4.1.1.31). Catalysed by phosphoenolpyruvate carboxylase: MYMAC_004471.
2. Oxaloacetate <=> (S)-Malate. (S)-Malate + NAD+ <=> Oxaloacetate + NADH + H+ (R00342, EC 1.1.1.37). Catalysed by malate dehydrogenase: MYMAC_003480.

[Further reactions]
Pyruvate <=> Phosphoenolpyruvate. ATP + Pyruvate + H2O <=> AMP + Phosphoenolpyruvate + Orthophosphate (R00199, EC 2.7.9.2). Catalysed by pyruvate, water dikinase: MYMAC_006493.
Phosphoenolpyruvate => Pyruvate. ATP + Pyruvate <=> ADP + Phosphoenolpyruvate (R00200, EC 2.7.1.40). Catalysed by pyruvate kinase: MYMAC_006033, MYMAC_003456.
Acetyl phosphate => Acetate. Acetyl phosphate + H2O <=> Acetate + Orthophosphate (R00317, EC 3.6.1.7). Catalysed by acylphosphatase: MYMAC_005434.
Acetate <=> Acetyl adenylate. ATP + Acetate <=> Diphosphate + Acetyl adenylate (R00316, EC 6.2.1.1). Catalysed by acetyl-CoA synthetase: MYMAC_002531.
Acetyl adenylate <=> Acetyl-CoA. Acetyl adenylate + CoA <=> AMP + Acetyl-CoA (R00236, EC 6.2.1.1). Catalysed by acetyl-CoA synthetase: MYMAC_002531.
Acetyl-CoA => Acetoacetyl-CoA. 2 Acetyl-CoA <=> CoA + Acetoacetyl-CoA (R00238, EC 2.3.1.9). Catalysed by acetyl-CoA C-acetyltransferase: MYMAC_003735, MYMAC_006688.
Acetyl-CoA => (S)-Malate. (S)-Malate + CoA <=> Acetyl-CoA + H2O + Glyoxylate (R00472, EC 2.3.3.9). Catalysed by malate synthase: MYMAC_006148.
Pyruvate => Oxaloacetate. ATP + Pyruvate + HCO3- <=> ADP + Orthophosphate + Oxaloacetate (R00344, EC 6.4.1.1). Catalysed by pyruvate carboxylase: MYMAC_003816.
Pyruvate => Acetate. Pyruvate + Ubiquinone + H2O <=> Acetate + Ubiquinol + CO2 (R03145, EC 1.2.5.1). Catalysed by pyruvate dehydrogenase (quinone): MYMAC_004242.
Acetyl-CoA => Malonyl-CoA. ATP + Acetyl-CoA + HCO3- <=> ADP + Orthophosphate + Malonyl-CoA (R00742, EC 6.4.1.2). Catalysed by acetyl-CoA carboxylase, biotin carboxylase subunit: MYMAC_005559, MYMAC_001142, MYMAC_005390; acetyl-CoA carboxylase carboxyl transferase subunit alpha: MYMAC_003948; acetyl-CoA carboxylase carboxyl transferase subunit beta: MYMAC_002668; acetyl-CoA carboxylase biotin carboxyl carrier protein: MYMAC_005560, MYMAC_005389.
(R)-Lactate <=> Pyruvate. (R)-Lactate + NAD+ <=> Pyruvate + NADH + H+ (R00704, EC 1.1.1.28). Catalysed by D-lactate dehydrogenase: MYMAC_006863.
Phosphoenolpyruvate => Pyruvate. Nucleoside triphosphate + Pyruvate <=> NDP + Phosphoenolpyruvate (R02320, EC 2.7.1.40). Catalysed by pyruvate kinase: MYMAC_006033, MYMAC_003456.
Oxaloacetate <=> Phosphoenolpyruvate. GTP + Oxaloacetate <=> GDP + Phosphoenolpyruvate + CO2 (R00431, EC 4.1.1.32). Catalysed by phosphoenolpyruvate carboxykinase (GTP): MYMAC_001266.
Oxaloacetate <=> Phosphoenolpyruvate. ITP + Oxaloacetate <=> IDP + Phosphoenolpyruvate + CO2 (R00726, EC 4.1.1.32). Catalysed by phosphoenolpyruvate carboxykinase (GTP): MYMAC_001266.
(S)-Malate <=> Fumarate. (S)-Malate <=> Fumarate + H2O (R01082, EC 4.2.1.2). Catalysed by fumarate hydratase, class I: MYMAC_003112; fumarate hydratase, class II: MYMAC_006146.
Ethanol <=> Acetaldehyde. Ethanol + NADP+ <=> Acetaldehyde + NADPH + H+ (R00746, EC 1.1.1.2). Catalysed by alcohol dehydrogenase (NADP+): MYMAC_007037.
Acetaldehyde <=> Acetate. Acetaldehyde + NAD+ + H2O <=> Acetate + NADH + H+ (R00710, EC 1.2.1.3). Catalysed by aldehyde dehydrogenase (NAD+): MYMAC_000637, MYMAC_000638, MYMAC_006686.
Acetaldehyde <=> Acetate. Acetaldehyde + NADP+ + H2O <=> Acetate + NADPH + H+ (R00711, EC 1.2.1.-). Catalysed by aldehyde dehydrogenase: MYMAC_004918.
Ethanol <=> Acetaldehyde. Ethanol + NAD+ <=> Acetaldehyde + NADH + H+ (R00754, EC 1.1.1.1). Catalysed by S-(hydroxymethyl)glutathione dehydrogenase / alcohol dehydrogenase: MYMAC_006795; alcohol dehydrogenase, propanol-preferring: MYMAC_000498.
(R)-S-Lactoylglutathione => (R)-Lactate. (R)-S-Lactoylglutathione + H2O <=> Glutathione + (R)-Lactate (R01736, EC 3.1.2.6). Catalysed by hydroxyacylglutathione hydrolase: MYMAC_002447, MYMAC_003543.
(R)-S-Lactoylglutathione <=> Methylglyoxal. (R)-S-Lactoylglutathione <=> Glutathione + Methylglyoxal (R02530, EC 4.4.1.5). Catalysed by lactoylglutathione lyase: MYMAC_000522, MYMAC_003516, MYMAC_000413.

Name of this pathway: Pyruvate metabolism - Corallococcus macrosporus DSM 14697
KEGG pathway mmas00620
Class: Metabolism > Carbohydrate metabolism

[Modules complete in this genome]
CAM (Crassulacean acid metabolism), dark (M00168)
Pyruvate oxidation, pyruvate => acetyl-CoA (M00307)
